Biosynthesis of amino acids - Pseudomonas tohonis
KEGG pathway ptw01230
Organism: Pseudomonas tohonis (Prokaryotes > Bacteria > other Gammaproteobacteria > Pseudomonas)
The steps and any description are KEGG's general ones. This genome's genes are matched to them by orthology.
Class: Pathway map

This map presents a modular architecture of the biosynthesis pathways of twenty amino acids, which may be viewed as consisting of the core part and its extensions. The core part is the KEGG module for conversion of three-carbon compounds from glyceraldehyde-3P to pyruvate, together with the pathways around serine and glycine. This KEGG module is the most conserved one in the KEGG MODULE database and is found in almost all the completely sequenced genomes. The extensions are the pathways containing the reaction modules RM001, RM033, RM032, and RM002 for biosynthesis of branched-chain amino acids (left) and basic amino acids (bottom), and the pathways for biosynthesis of histidine and aromatic amino acids (top right). It is interesting to note that the so-called essential amino acids that cannot be synthesized in human and other organisms generally appear in these extensions. Furthermore, the bottom extension of basic amino acids appears to be most divergent containing multiple pathways for lysine biosynthesis and multiple gene sets for arginine biosynthesis.

## Valine/isoleucine biosynthesis, pyruvate => valine / 2-oxobutanoate => isoleucine (module M00019, complete in this genome)
1. Pyruvate => (S)-2-Acetolactate. (S)-2-Acetolactate + CO2 <=> 2 Pyruvate (R00226, EC 2.2.1.6). Catalysed by acetolactate synthase I/II/III large subunit: TUM18999_04090, TUM18999_40400, ilvI (TUM18999_52130); acetolactate synthase I/III small subunit: ilvH (TUM18999_52120).
2. (S)-2-Acetolactate <=> 3-Hydroxy-3-methyl-2-oxobutanoic acid (R05071, EC 1.1.1.86). Catalysed by ketol-acid reductoisomerase: ilvC (TUM18999_52100).
3. 3-Hydroxy-3-methyl-2-oxobutanoic acid => (R)-2,3-Dihydroxy-3-methylbutanoate. (R)-2,3-Dihydroxy-3-methylbutanoate + NADP+ <=> 3-Hydroxy-3-methyl-2-oxobutanoic acid + NADPH + H+ (R04440, EC 1.1.1.86). Catalysed by ketol-acid reductoisomerase: ilvC.
Alternative to steps 2-3: (S)-2-Acetolactate => (R)-2,3-Dihydroxy-3-methylbutanoate. (R)-2,3-Dihydroxy-3-methylbutanoate + NADP+ <=> (S)-2-Acetolactate + NADPH + H+ (R04439, EC 1.1.1.86). Catalysed by ketol-acid reductoisomerase: ilvC.
4. (R)-2,3-Dihydroxy-3-methylbutanoate => 3-Methyl-2-oxobutanoic acid. (R)-2,3-Dihydroxy-3-methylbutanoate <=> 3-Methyl-2-oxobutanoic acid + H2O (R04441, EC 4.2.1.9). Catalysed by dihydroxy-acid dehydratase: ilvD (TUM18999_04930).
5. 3-Methyl-2-oxobutanoic acid <=> L-Valine. L-Valine + 2-Oxoglutarate <=> 3-Methyl-2-oxobutanoic acid + L-Glutamate (R01214, EC 2.6.1.42). Catalysed by branched-chain amino acid aminotransferase: ilvE (TUM18999_55610).
6. New starting compound: 2-Oxobutanoate => (S)-2-Aceto-2-hydroxybutanoate. Pyruvate + 2-Oxobutanoate <=> (S)-2-Aceto-2-hydroxybutanoate + CO2 (R08648, EC 2.2.1.6). Catalysed by acetolactate synthase I/II/III large subunit: TUM18999_04090, TUM18999_40400, ilvI; acetolactate synthase I/III small subunit: ilvH.
7. (S)-2-Aceto-2-hydroxybutanoate <=> (R)-3-Hydroxy-3-methyl-2-oxopentanoate (R05069, EC 1.1.1.86). Catalysed by ketol-acid reductoisomerase: ilvC.
8. (R)-3-Hydroxy-3-methyl-2-oxopentanoate => (R)-2,3-Dihydroxy-3-methylpentanoate. (R)-2,3-Dihydroxy-3-methylpentanoate + NADP+ <=> (R)-3-Hydroxy-3-methyl-2-oxopentanoate + NADPH + H+ (R05068, EC 1.1.1.86). Catalysed by ketol-acid reductoisomerase: ilvC.
9. (R)-2,3-Dihydroxy-3-methylpentanoate => (S)-3-Methyl-2-oxopentanoic acid. (R)-2,3-Dihydroxy-3-methylpentanoate <=> (S)-3-Methyl-2-oxopentanoic acid + H2O (R05070, EC 4.2.1.9). Catalysed by dihydroxy-acid dehydratase: ilvD.
10. (S)-3-Methyl-2-oxopentanoic acid <=> L-Isoleucine. L-Isoleucine + 2-Oxoglutarate <=> (S)-3-Methyl-2-oxopentanoic acid + L-Glutamate (R02199, EC 2.6.1.42). Catalysed by branched-chain amino acid aminotransferase: ilvE.

## Lysine biosynthesis, succinyl-DAP pathway, aspartate => lysine (module M00016, complete in this genome)
1. L-Aspartate => 4-Phospho-L-aspartate. ATP + L-Aspartate <=> ADP + 4-Phospho-L-aspartate (R00480, EC 2.7.2.4). Catalysed by aspartate kinase: TUM18999_42500.
2. 4-Phospho-L-aspartate => L-Aspartate 4-semialdehyde. L-Aspartate 4-semialdehyde + Orthophosphate + NADP+ <=> 4-Phospho-L-aspartate + NADPH + H+ (R02291, EC 1.2.1.11). Catalysed by aspartate-semialdehyde dehydrogenase: asd (TUM18999_17060).
3. L-Aspartate 4-semialdehyde => (2S,4S)-4-Hydroxy-2,3,4,5-tetrahydrodipicolinate. L-Aspartate 4-semialdehyde + Pyruvate <=> (2S,4S)-4-Hydroxy-2,3,4,5-tetrahydrodipicolinate + H2O (R10147, EC 4.3.3.7). Catalysed by 4-hydroxy-tetrahydrodipicolinate synthase: dapA_2 (TUM18999_41030), dapA_3 (TUM18999_45000).
4. (2S,4S)-4-Hydroxy-2,3,4,5-tetrahydrodipicolinate => 2,3,4,5-Tetrahydrodipicolinate. 2,3,4,5-Tetrahydrodipicolinate + NAD+ + H2O <=> (2S,4S)-4-Hydroxy-2,3,4,5-tetrahydrodipicolinate + NADH + H+ (R04198, EC 1.17.1.8). Catalysed by 4-hydroxy-tetrahydrodipicolinate reductase: dapB (TUM18999_52860). Alternatively: 2,3,4,5-Tetrahydrodipicolinate + NADP+ + H2O <=> (2S,4S)-4-Hydroxy-2,3,4,5-tetrahydrodipicolinate + NADPH + H+ (R04199, EC 1.17.1.8). Catalysed by 4-hydroxy-tetrahydrodipicolinate reductase: dapB.
5. 2,3,4,5-Tetrahydrodipicolinate => N-Succinyl-2-L-amino-6-oxoheptanedioate. Succinyl-CoA + 2,3,4,5-Tetrahydrodipicolinate + H2O <=> CoA + N-Succinyl-2-L-amino-6-oxoheptanedioate (R04365, EC 2.3.1.117). Catalysed by 2,3,4,5-tetrahydropyridine-2,6-dicarboxylate N-succinyltransferase: dapD (TUM18999_46990).
6. N-Succinyl-2-L-amino-6-oxoheptanedioate => N-Succinyl-LL-2,6-diaminoheptanedioate. N-Succinyl-LL-2,6-diaminoheptanedioate + 2-Oxoglutarate <=> N-Succinyl-2-L-amino-6-oxoheptanedioate + L-Glutamate (R04475, EC 2.6.1.17). Catalysed by acetylornithine/N-succinyldiaminopimelate aminotransferase: TUM18999_06960; N-succinyldiaminopimelate aminotransferase: TUM18999_46300.
7. N-Succinyl-LL-2,6-diaminoheptanedioate => LL-2,6-Diaminoheptanedioate. N-Succinyl-LL-2,6-diaminoheptanedioate + H2O <=> Succinate + LL-2,6-Diaminoheptanedioate (R02734, EC 3.5.1.18). Catalysed by succinyl-diaminopimelate desuccinylase: dapE (TUM18999_47050).
8. LL-2,6-Diaminoheptanedioate <=> meso-2,6-Diaminoheptanedioate (R02735, EC 5.1.1.7). Catalysed by diaminopimelate epimerase: dapF_1 (TUM18999_03340), dapF_2 (TUM18999_09210).
9. meso-2,6-Diaminoheptanedioate => L-Lysine. meso-2,6-Diaminoheptanedioate <=> L-Lysine + CO2 (R00451, EC 4.1.1.20). Catalysed by diaminopimelate decarboxylase: lysA (TUM18999_03350).

## Methionine biosynthesis, aspartate => homoserine => methionine (module M00017, complete in this genome)
1. L-Aspartate => 4-Phospho-L-aspartate. Reaction R00480 (TUM18999_42500), as in step 1 of module M00016.
2. 4-Phospho-L-aspartate => L-Aspartate 4-semialdehyde. Reaction R02291 (asd), as in step 2 of module M00016.
3. L-Aspartate 4-semialdehyde => L-Homoserine. L-Homoserine + NAD+ <=> L-Aspartate 4-semialdehyde + NADH + H+ (R01773, EC 1.1.1.3). Catalysed by homoserine dehydrogenase: hom (TUM18999_48930). Alternatively: L-Homoserine + NADP+ <=> L-Aspartate 4-semialdehyde + NADPH + H+ (R01775, EC 1.1.1.3). Catalysed by homoserine dehydrogenase: hom.
4. L-Homoserine => O-Succinyl-L-homoserine. Succinyl-CoA + L-Homoserine <=> CoA + O-Succinyl-L-homoserine (R01777, EC 2.3.1.46). Catalysed by homoserine O-acetyltransferase/O-succinyltransferase: metX (TUM18999_05300).
5. O-Succinyl-L-homoserine => L-Cystathionine. O-Succinyl-L-homoserine + L-Cysteine <=> L-Cystathionine + Succinate (R03260, EC 2.5.1.48). Catalysed by cystathionine gamma-synthase: mdeA (TUM18999_59000).
6. From the product of step 3: L-Homoserine => O-Phospho-L-homoserine. ATP + L-Homoserine <=> ADP + O-Phospho-L-homoserine (R01771, EC 2.7.1.39). Catalysed by phosphoserine / homoserine phosphotransferase: thrH (TUM18999_19550); homoserine kinase type II: thrB (TUM18999_00880).
7. O-Phospho-L-homoserine => L-Cystathionine. Reaction R13363. No gene is listed for this step.
8. L-Cystathionine => L-Homocysteine. L-Cystathionine + H2O <=> L-Homocysteine + Ammonia + Pyruvate (R01286, EC 4.4.1.13). Catalysed by cysteine-S-conjugate beta-lyase: metC (TUM18999_28970).
9. L-Homocysteine => L-Methionine. 5-Methyltetrahydrofolate + L-Homocysteine <=> Tetrahydrofolate + L-Methionine (R00946, EC 2.1.1.13). Catalysed by 5-methyltetrahydrofolate--homocysteine methyltransferase: metH (TUM18999_20660). Alternatively: 5-Methyltetrahydropteroyltri-L-glutamate + L-Homocysteine <=> Tetrahydropteroyltri-L-glutamate + L-Methionine (R04405, EC 2.1.1.14). Catalysed by 5-methyltetrahydropteroyltriglutamate--homocysteine methyltransferase: metE (TUM18999_34630).

## Histidine biosynthesis, PRPP => histidine (module M00026, complete in this genome)
1. 5-Phospho-alpha-D-ribose 1-diphosphate => 1-(5-Phospho-D-ribosyl)-ATP. 1-(5-Phospho-D-ribosyl)-ATP + Diphosphate <=> ATP + 5-Phospho-alpha-D-ribose 1-diphosphate (R01071, EC 2.4.2.17). Catalysed by ATP phosphoribosyltransferase: hisG (TUM18999_13010); ATP phosphoribosyltransferase regulatory subunit: hisZ (TUM18999_54930).
2. 1-(5-Phospho-D-ribosyl)-ATP => Phosphoribosyl-AMP. 1-(5-Phospho-D-ribosyl)-ATP + H2O <=> Phosphoribosyl-AMP + Diphosphate (R04035, EC 3.6.1.31). Catalysed by phosphoribosyl-ATP pyrophosphohydrolase: hisE (TUM18999_56360).
3. Phosphoribosyl-AMP => 5-(5-Phospho-D-ribosylaminoformimino)-1-(5-phosphoribosyl)-imidazole-4-carboxamide. Phosphoribosyl-AMP + H2O <=> 5-(5-Phospho-D-ribosylaminoformimino)-1-(5-phosphoribosyl)-imidazole-4-carboxamide (R04037, EC 3.5.4.19). Catalysed by phosphoribosyl-AMP cyclohydrolase: TUM18999_51640, hisI (TUM18999_56350).
4. 5-(5-Phospho-D-ribosylaminoformimino)-1-(5-phosphoribosyl)-imidazole-4-carboxamide <=> N-(5'-Phospho-D-1'-ribulosylformimino)-5-amino-1-(5''-phospho-D-ribosyl)-4-imidazolecarboxamide (R04640, EC 5.3.1.16). Catalysed by phosphoribosylformimino-5-aminoimidazole carboxamide ribotide isomerase: hisA (TUM18999_57030).
5. N-(5'-Phospho-D-1'-ribulosylformimino)-5-amino-1-(5''-phospho-D-ribosyl)-4-imidazolecarboxamide => D-erythro-1-(Imidazol-4-yl)glycerol 3-phosphate. N-(5'-Phospho-D-1'-ribulosylformimino)-5-amino-1-(5''-phospho-D-ribosyl)-4-imidazolecarboxamide + L-Glutamine <=> D-erythro-1-(Imidazol-4-yl)glycerol 3-phosphate + 1-(5'-Phosphoribosyl)-5-amino-4-imidazolecarboxamide + L-Glutamate (R04558, EC 4.3.2.10). Catalysed by imidazole glycerol-phosphate synthase subunit HisF: hisF1 (TUM18999_57020); imidazole glycerol-phosphate synthase subunit HisH: hisH1 (TUM18999_57050).
6. D-erythro-1-(Imidazol-4-yl)glycerol 3-phosphate => 3-(Imidazol-4-yl)-2-oxopropyl phosphate. D-erythro-1-(Imidazol-4-yl)glycerol 3-phosphate <=> 3-(Imidazol-4-yl)-2-oxopropyl phosphate + H2O (R03457, EC 4.2.1.19). Catalysed by imidazoleglycerol-phosphate dehydratase: hisB (TUM18999_57060).
7. 3-(Imidazol-4-yl)-2-oxopropyl phosphate => L-Histidinol phosphate. L-Histidinol phosphate + 2-Oxoglutarate <=> 3-(Imidazol-4-yl)-2-oxopropyl phosphate + L-Glutamate (R03243, EC 2.6.1.9). Catalysed by histidinol-phosphate aminotransferase: hisC1 (TUM18999_13030), hisC2 (TUM18999_16590).
8. L-Histidinol phosphate => L-Histidinol. L-Histidinol phosphate + H2O <=> L-Histidinol + Orthophosphate (R03013, EC 3.1.3.15). Catalysed by histidinol-phosphatase: TUM18999_09060.
9. L-Histidinol => L-Histidinal. L-Histidinol + NAD+ <=> L-Histidinal + NADH + H+ (R03012, EC 1.1.1.23). Catalysed by histidinol dehydrogenase: hisD (TUM18999_13020).
10. L-Histidinal => L-Histidine. L-Histidinal + H2O + NAD+ <=> L-Histidine + NADH + H+ (R01163, EC 1.1.1.23). Catalysed by histidinol dehydrogenase: hisD.

## Shikimate pathway, phosphoenolpyruvate + erythrose-4P => chorismate (module M00022, complete in this genome)
1. Phosphoenolpyruvate + D-Erythrose 4-phosphate => 2-Dehydro-3-deoxy-D-arabino-heptonate 7-phosphate. Phosphoenolpyruvate + D-Erythrose 4-phosphate + H2O <=> 2-Dehydro-3-deoxy-D-arabino-heptonate 7-phosphate + Orthophosphate (R01826, EC 2.5.1.54). Catalysed by 3-deoxy-7-phosphoheptulonate synthase: TUM18999_08540, TUM18999_19460, TUM18999_37250.
2. 2-Dehydro-3-deoxy-D-arabino-heptonate 7-phosphate => 3-Dehydroquinate. 2-Dehydro-3-deoxy-D-arabino-heptonate 7-phosphate <=> 3-Dehydroquinate + Orthophosphate (R03083, EC 4.2.3.4). Catalysed by 3-dehydroquinate synthase: TUM18999_31320, aroB (TUM18999_56080).
3. 3-Dehydroquinate => 3-Dehydroshikimate. 3-Dehydroquinate <=> 3-Dehydroshikimate + H2O (R03084, EC 4.2.1.10). Catalysed by 3-dehydroquinate dehydratase II: aroQ2 (TUM18999_29470), aroQ1 (TUM18999_54090).
4. 3-Dehydroshikimate => Shikimate. Shikimate + NADP+ <=> 3-Dehydroshikimate + NADPH + H+ (R02413, EC 1.1.1.25). Catalysed by shikimate dehydrogenase: aroE_1 (TUM18999_00240), aroE_2 (TUM18999_26880).
5. Shikimate => Shikimate 3-phosphate. ATP + Shikimate <=> ADP + Shikimate 3-phosphate (R02412, EC 2.7.1.71). Catalysed by shikimate kinase: aroK (TUM18999_56090).
6. Shikimate 3-phosphate => 5-O-(1-Carboxyvinyl)-3-phosphoshikimate. Phosphoenolpyruvate + Shikimate 3-phosphate <=> Orthophosphate + 5-O-(1-Carboxyvinyl)-3-phosphoshikimate (R03460, EC 2.5.1.19). Catalysed by cyclohexadieny/prephenate dehydrogenase / 3-phosphoshikimate 1-carboxyvinyltransferase: aroA (TUM18999_16600).
7. 5-O-(1-Carboxyvinyl)-3-phosphoshikimate => Chorismate. 5-O-(1-Carboxyvinyl)-3-phosphoshikimate <=> Chorismate + Orthophosphate (R01714, EC 4.2.3.5). Catalysed by chorismate synthase: aroC (TUM18999_23250).

## Tryptophan biosynthesis, chorismate => tryptophan (module M00023, complete in this genome)
1. Chorismate => Anthranilate. Chorismate + Ammonia <=> Anthranilate + Pyruvate + H2O (R00985, EC 4.1.3.27). Catalysed by anthranilate synthase component I: trpE (TUM18999_07660); anthranilate synthase component II: trpG (TUM18999_07670). Alternatively: Chorismate + L-Glutamine <=> Anthranilate + Pyruvate + L-Glutamate (R00986, EC 4.1.3.27). Catalysed by anthranilate synthase component I: trpE; anthranilate synthase component II: trpG.
2. Anthranilate => N-(5-Phospho-D-ribosyl)anthranilate. N-(5-Phospho-D-ribosyl)anthranilate + Diphosphate <=> Anthranilate + 5-Phospho-alpha-D-ribose 1-diphosphate (R01073, EC 2.4.2.18). Catalysed by anthranilate phosphoribosyltransferase: trpD (TUM18999_07680).
3. N-(5-Phospho-D-ribosyl)anthranilate <=> 1-(2-Carboxyphenylamino)-1-deoxy-D-ribulose 5-phosphate (R03509, EC 5.3.1.24). Catalysed by phosphoribosylanthranilate isomerase: trpF (TUM18999_17100).
4. 1-(2-Carboxyphenylamino)-1-deoxy-D-ribulose 5-phosphate => Indoleglycerol phosphate. 1-(2-Carboxyphenylamino)-1-deoxy-D-ribulose 5-phosphate <=> Indoleglycerol phosphate + CO2 + H2O (R03508, EC 4.1.1.48). Catalysed by indole-3-glycerol phosphate synthase: trpC (TUM18999_07690).
5. Indoleglycerol phosphate => L-Tryptophan. L-Serine + Indoleglycerol phosphate <=> L-Tryptophan + D-Glyceraldehyde 3-phosphate + H2O (R02722, EC 4.2.1.20). Catalysed by tryptophan synthase alpha chain: trpA (TUM18999_00310); tryptophan synthase beta chain: trpB (TUM18999_00320).

## Ornithine biosynthesis, glutamate => ornithine (module M00028, complete in this genome)
1. L-Glutamate => N-Acetyl-L-glutamate. Acetyl-CoA + L-Glutamate <=> CoA + N-Acetyl-L-glutamate (R00259, EC 2.3.1.1). Catalysed by glutamate N-acetyltransferase / amino-acid N-acetyltransferase: argJ (TUM18999_13510); amino-acid N-acetyltransferase: argA (TUM18999_58320); N-acetylglutamate synthase: TUM18999_12180.
2. N-Acetyl-L-glutamate => N-Acetyl-L-glutamate 5-phosphate. ATP + N-Acetyl-L-glutamate <=> ADP + N-Acetyl-L-glutamate 5-phosphate (R02649, EC 2.7.2.8). Catalysed by acetylglutamate kinase: argB (TUM18999_02070).
3. N-Acetyl-L-glutamate 5-phosphate => N-Acetyl-L-glutamate 5-semialdehyde. N-Acetyl-L-glutamate 5-semialdehyde + Orthophosphate + NADP+ <=> N-Acetyl-L-glutamate 5-phosphate + NADPH + H+ (R03443, EC 1.2.1.38). Catalysed by N-acetyl-gamma-glutamyl-phosphate reductase: argC (TUM18999_58360).
4. N-Acetyl-L-glutamate 5-semialdehyde => N-Acetylornithine. N-Acetylornithine + 2-Oxoglutarate <=> N-Acetyl-L-glutamate 5-semialdehyde + L-Glutamate (R02283, EC 2.6.1.11). Catalysed by acetylornithine/N-succinyldiaminopimelate aminotransferase: TUM18999_06960.
5. N-Acetylornithine => L-Ornithine. N-Acetylornithine + H2O <=> Acetate + L-Ornithine (R00669, EC 3.5.1.16). Catalysed by acetylornithine deacetylase: TUM18999_04360, argE (TUM18999_58330). Alternatively: N-Acetylornithine + L-Glutamate <=> L-Ornithine + N-Acetyl-L-glutamate (R02282, EC 2.3.1.35). Catalysed by glutamate N-acetyltransferase / amino-acid N-acetyltransferase: argJ.

## Glycolysis, core module involving three-carbon compounds (module M00002, complete in this genome)
1. Glycerone phosphate <=> D-Glyceraldehyde 3-phosphate. D-Glyceraldehyde 3-phosphate <=> Glycerone phosphate (R01015, EC 5.3.1.1). Catalysed by triosephosphate isomerase (TIM): tpiA (TUM18999_52770).
2. D-Glyceraldehyde 3-phosphate <=> 3-Phospho-D-glyceroyl phosphate. D-Glyceraldehyde 3-phosphate + Orthophosphate + NAD+ <=> 3-Phospho-D-glyceroyl phosphate + NADH + H+ (R01061, EC 1.2.1.12). Catalysed by glyceraldehyde 3-phosphate dehydrogenase (phosphorylating): TUM18999_14990, TUM18999_18170.
3. 3-Phospho-D-glyceroyl phosphate <=> 3-Phospho-D-glycerate. ATP + 3-Phospho-D-glycerate <=> ADP + 3-Phospho-D-glyceroyl phosphate (R01512, EC 2.7.2.3). Catalysed by phosphoglycerate kinase: pgk (TUM18999_05840).
4. 3-Phospho-D-glycerate <=> 2-Phospho-D-glycerate. 2-Phospho-D-glycerate <=> 3-Phospho-D-glycerate (R01518, EC 5.4.2.12). Catalysed by 2,3-bisphosphoglycerate-independent phosphoglycerate mutase: gpmI (TUM18999_56950).
5. 2-Phospho-D-glycerate <=> Phosphoenolpyruvate. 2-Phospho-D-glycerate <=> Phosphoenolpyruvate + H2O (R00658, EC 4.2.1.11). Catalysed by enolase 1/2/3: eno (TUM18999_46070).
6. Phosphoenolpyruvate => Pyruvate. ATP + Pyruvate <=> ADP + Phosphoenolpyruvate (R00200, EC 2.7.1.40). Catalysed by pyruvate kinase: pykA (TUM18999_14210), pykF (TUM18999_38770).

## Pentose phosphate pathway, non-oxidative phase, fructose-6P => ribose-5P (module M00007, complete in this genome)
1. D-Fructose 6-phosphate + D-Glyceraldehyde 3-phosphate <=> D-Erythrose 4-phosphate + D-Xylulose 5-phosphate (R01067, EC 2.2.1.1). Catalysed by transketolase: tktA (TUM18999_05820).
2. D-Erythrose 4-phosphate + D-Fructose 6-phosphate <=> Sedoheptulose 7-phosphate + D-Glyceraldehyde 3-phosphate. Sedoheptulose 7-phosphate + D-Glyceraldehyde 3-phosphate <=> D-Erythrose 4-phosphate + D-Fructose 6-phosphate (R08575, EC 2.2.1.2). Catalysed by transaldolase: tal (TUM18999_25740).
3. Sedoheptulose 7-phosphate + D-Glyceraldehyde 3-phosphate <=> D-Ribose 5-phosphate + D-Xylulose 5-phosphate (R01641, EC 2.2.1.1). Catalysed by transketolase: tktA.
4. D-Xylulose 5-phosphate <=> D-Ribulose 5-phosphate. D-Ribulose 5-phosphate <=> D-Xylulose 5-phosphate (R01529, EC 5.1.3.1). Catalysed by ribulose-phosphate 3-epimerase: rpe (TUM18999_07640).
5. D-Ribulose 5-phosphate <=> D-Ribose 5-phosphate. D-Ribose 5-phosphate <=> D-Ribulose 5-phosphate (R01056, EC 5.3.1.6). Catalysed by ribose 5-phosphate isomerase A: rpiA (TUM18999_04730).

## Serine biosynthesis, glycerate-3P => serine (module M00020, complete in this genome)
1. 3-Phospho-D-glycerate <=> 3-Phosphonooxypyruvate. 3-Phospho-D-glycerate + NAD+ <=> 3-Phosphonooxypyruvate + NADH + H+ (R01513, EC 1.1.1.95). Catalysed by D-3-phosphoglycerate dehydrogenase / 2-oxoglutarate reductase: serA (TUM18999_04590).
2. 3-Phosphonooxypyruvate <=> O-Phospho-L-serine. O-Phospho-L-serine + 2-Oxoglutarate <=> 3-Phosphonooxypyruvate + L-Glutamate (R04173, EC 2.6.1.52). Catalysed by phosphoserine aminotransferase: serC (TUM18999_16570).
3. O-Phospho-L-serine => L-Serine. O-Phospho-L-serine + H2O <=> L-Serine + Orthophosphate (R00582, EC 3.1.3.3). Catalysed by phosphoserine phosphatase: TUM18999_55140; phosphoserine / homoserine phosphotransferase: thrH.

## Phenylalanine biosynthesis, chorismate => phenylpyruvate => phenylalanine (module M00024, complete in this genome)
1. Chorismate <=> Prephenate (R01715, EC 5.4.99.5). Catalysed by chorismate mutase / prephenate dehydratase: pheA (TUM18999_16580).
2. Prephenate => Phenylpyruvate. Prephenate <=> Phenylpyruvate + H2O + CO2 (R01373, EC 4.2.1.51). Catalysed by chorismate mutase / prephenate dehydratase: pheA.
3. Phenylpyruvate => L-Phenylalanine. L-Phenylalanine + 2-Oxoglutarate <=> Phenylpyruvate + L-Glutamate (R00694, EC 2.6.1.1, 2.6.1.57, 2.6.1.9). Catalysed by aspartate aminotransferase: phhC (TUM18999_42740); histidinol-phosphate aminotransferase: hisC1, hisC2; aromatic-amino-acid transaminase: aspC (TUM18999_16840).

## Tyrosine biosynthesis, chorismate => arogenate => tyrosine (module M00040, complete in this genome)
1. Chorismate => Prephenate. Reaction R01715 (pheA), as in step 1 of module M00024.
2. Prephenate => L-Arogenate. Oxaloacetate + L-Arogenate <=> L-Aspartate + Prephenate (R01731, EC 2.6.1.57). Catalysed by aromatic-amino-acid transaminase: aspC.
3. L-Arogenate => L-Tyrosine. L-Arogenate + NAD+ <=> L-Tyrosine + CO2 + NADH + H+ (R00732, EC 1.3.1.43). Catalysed by cyclohexadieny/prephenate dehydrogenase / 3-phosphoshikimate 1-carboxyvinyltransferase: aroA.

## Citrate cycle, first carbon oxidation, oxaloacetate => 2-oxoglutarate (module M00010, complete in this genome)
1. Oxaloacetate + Acetyl-CoA => Citrate. Citrate + CoA <=> Acetyl-CoA + H2O + Oxaloacetate (R00351, EC 2.3.3.1, 2.3.3.5). Catalysed by citrate synthase: TUM18999_22400; 2-methylcitrate synthase: prpC (TUM18999_19700).
2. Citrate => Isocitrate. Citrate <=> cis-Aconitate + H2O (R01325, EC 4.2.1.3). Catalysed by aconitate hydratase 2 / 2-methylisocitrate dehydratase: acnB (TUM18999_20000); aconitate hydratase A / 2-methylisocitrate dehydratase: acnA (TUM18999_22170). Then: Isocitrate <=> cis-Aconitate + H2O (R01900, EC 4.2.1.3). Catalysed by aconitate hydratase 2 / 2-methylisocitrate dehydratase: acnB; aconitate hydratase A / 2-methylisocitrate dehydratase: acnA. Alternatively: Citrate <=> Isocitrate (R01324, EC 4.2.1.3). Catalysed by aconitate hydratase 2 / 2-methylisocitrate dehydratase: acnB; aconitate hydratase A / 2-methylisocitrate dehydratase: acnA.
3. Isocitrate => 2-Oxoglutarate. Isocitrate + NADP+ <=> Oxalosuccinate + NADPH + H+ (R01899, EC 1.1.1.42). Catalysed by isocitrate dehydrogenase: icd (TUM18999_26290). Then: Oxalosuccinate <=> 2-Oxoglutarate + CO2 (R00268, EC 1.1.1.42). Catalysed by isocitrate dehydrogenase: icd. Alternatively: Isocitrate + NADP+ <=> 2-Oxoglutarate + CO2 + NADPH + H+ (R00267, EC 1.1.1.42). Catalysed by isocitrate dehydrogenase: icd.

## Proline biosynthesis, glutamate => proline (module M00015, complete in this genome)
1. L-Glutamate => L-Glutamyl 5-phosphate. ATP + L-Glutamate <=> ADP + L-Glutamyl 5-phosphate (R00239, EC 2.7.2.11). Catalysed by glutamate 5-kinase: proB (TUM18999_11700).
2. L-Glutamyl 5-phosphate => L-Glutamate 5-semialdehyde. L-Glutamate 5-semialdehyde + Orthophosphate + NADP+ <=> L-Glutamyl 5-phosphate + NADPH + H+ (R03313, EC 1.2.1.41). Catalysed by glutamate-5-semialdehyde dehydrogenase: proA (TUM18999_09620).
3. L-Glutamate 5-semialdehyde => (S)-1-Pyrroline-5-carboxylate. L-Glutamate 5-semialdehyde <=> (S)-1-Pyrroline-5-carboxylate + H2O (R03314). Non-enzymatic.
4. (S)-1-Pyrroline-5-carboxylate => L-Proline. L-Proline + NADP+ <=> (S)-1-Pyrroline-5-carboxylate + NADPH + H+ (R01251, EC 1.5.1.2). Catalysed by pyrroline-5-carboxylate reductase: proC (TUM18999_05350).

## Arginine biosynthesis, ornithine => arginine (module M00844, complete in this genome)
1. Carbamoyl phosphate + L-Ornithine => L-Citrulline. Carbamoyl phosphate + L-Ornithine <=> Orthophosphate + L-Citrulline (R01398, EC 2.1.3.3). Catalysed by ornithine carbamoyltransferase: argF (TUM18999_48110), arcB (TUM18999_57940).
2. L-Citrulline + L-Aspartate => N-(L-Arginino)succinate. ATP + L-Citrulline + L-Aspartate <=> AMP + Diphosphate + N-(L-Arginino)succinate (R01954, EC 6.3.4.5). Catalysed by argininosuccinate synthase: argG (TUM18999_48010).
3. N-(L-Arginino)succinate => L-Arginine + Fumarate. N-(L-Arginino)succinate <=> Fumarate + L-Arginine (R01086, EC 4.3.2.1). Catalysed by argininosuccinate lyase: argH (TUM18999_03450).

## Cysteine biosynthesis, serine => cysteine (module M00021, complete in this genome)
1. L-Serine => O-Acetyl-L-serine. L-Serine + Acetyl-CoA <=> O-Acetyl-L-serine + CoA (R00586, EC 2.3.1.30). Catalysed by serine O-acetyltransferase: TUM18999_25870, TUM18999_40770, cysE (TUM18999_49550).
2. O-Acetyl-L-serine + Hydrogen sulfide => L-Cysteine. O-Acetyl-L-serine + Hydrogen sulfide <=> L-Cysteine + Acetate (R00897, EC 2.5.1.47). Catalysed by cysteine synthase: TUM18999_14970, cysK (TUM18999_40630), TUM18999_40780.

## Cysteine biosynthesis, homocysteine + serine => cysteine (module M00338, complete in this genome)
1. L-Serine + L-Homocysteine => L-Cystathionine. L-Serine + L-Homocysteine <=> L-Cystathionine + H2O (R01290, EC 4.2.1.22). Catalysed by cystathionine beta-synthase: TUM18999_05420.
2. L-Cystathionine => L-Cysteine. L-Cystathionine + H2O <=> L-Cysteine + Ammonia + 2-Oxobutanoate (R01001, EC 4.4.1.1). Catalysed by cystathionine gamma-lyase: TUM18999_05430.

## Tyrosine biosynthesis, chorismate => HPP => tyrosine (module M00025, partly present)
1. Chorismate => Prephenate. Reaction R01715 (pheA), as in step 1 of module M00024.
2. Prephenate => 3-(4-Hydroxyphenyl)pyruvate. Prephenate + NAD+ <=> 3-(4-Hydroxyphenyl)pyruvate + CO2 + NADH + H+ (R01728, EC 1.3.1.12). Catalysed by cyclohexadieny/prephenate dehydrogenase / 3-phosphoshikimate 1-carboxyvinyltransferase: aroA.
3. 3-(4-Hydroxyphenyl)pyruvate => L-Tyrosine. L-Tyrosine + 2-Oxoglutarate <=> 3-(4-Hydroxyphenyl)pyruvate + L-Glutamate (R00734, EC 2.6.1.1, 2.6.1.57, 2.6.1.9). Catalysed by aspartate aminotransferase: phhC; histidinol-phosphate aminotransferase: hisC1, hisC2; aromatic-amino-acid transaminase: aspC.

## Isoleucine biosynthesis, pyruvate => 2-oxobutanoate (module M00535, partly present)
1. Pyruvate => (R)-2-Methylmalate. Reaction R07399. No gene is listed for this step.
2. (R)-2-Methylmalate => 2-Methylmaleate. (R)-2-Methylmalate <=> 2-Methylmaleate + H2O (R03896, EC 4.2.1.35). Catalysed by 3-isopropylmalate/(R)-2-methylmalate dehydratase large subunit: leuC (TUM18999_17020); 3-isopropylmalate/(R)-2-methylmalate dehydratase small subunit: leuD (TUM18999_17030).
3. 2-Methylmaleate => D-erythro-3-Methylmalate. 2-Methylmaleate + H2O <=> D-erythro-3-Methylmalate (R03898, EC 4.2.1.35). Catalysed by 3-isopropylmalate/(R)-2-methylmalate dehydratase large subunit: leuC; 3-isopropylmalate/(R)-2-methylmalate dehydratase small subunit: leuD.
4. D-erythro-3-Methylmalate => 2-Oxobutanoate. 2-Oxobutanoate + CO2 + NADH + H+ <=> D-erythro-3-Methylmalate + NAD+ (R00994, EC 1.1.1.85). Catalysed by 3-isopropylmalate dehydrogenase: leuB (TUM18999_17050).

## Further reactions
N-Acetyl-L-citrulline => L-Citrulline. N-Acetyl-L-citrulline + H2O <=> Acetate + L-Citrulline (R09107, EC 3.5.1.16). Catalysed by acetylornithine deacetylase: TUM18999_04360, argE.
L-Threonine => 2-Oxobutanoate. L-Threonine <=> 2-Oxobutanoate + Ammonia (R00996, EC 4.3.1.19). Catalysed by threonine dehydratase: ilvA1 (TUM18999_04740), ilvA2 (TUM18999_10950); L-serine/L-threonine ammonia-lyase: TUM18999_29180.
L-Methionine => S-Adenosyl-L-methionine. Orthophosphate + Diphosphate + S-Adenosyl-L-methionine <=> ATP + L-Methionine + H2O (R00177, EC 2.5.1.6). Catalysed by S-adenosylmethionine synthetase: metK (TUM18999_05780).
O-Phospho-L-homoserine => L-Threonine. O-Phospho-L-homoserine + H2O <=> L-Threonine + Orthophosphate (R01466, EC 4.2.3.1). Catalysed by threonine synthase: thrC (TUM18999_48920).
D-Fructose 1,6-bisphosphate <=> D-Glyceraldehyde 3-phosphate. D-Fructose 1,6-bisphosphate <=> Glycerone phosphate + D-Glyceraldehyde 3-phosphate (R01068, EC 4.1.2.13). Catalysed by fructose-bisphosphate aldolase, class II: fba (TUM18999_05870); fructose-bisphosphate aldolase / 2-amino-3,7-dideoxy-D-threo-hept-6-ulosonate synthase: TUM18999_11980.
L-Arogenate => L-Phenylalanine. L-Arogenate <=> L-Phenylalanine + H2O + CO2 (R00691, EC 4.2.1.51). Catalysed by chorismate mutase / prephenate dehydratase: pheA.
D-Ribose 5-phosphate => 5-Phospho-alpha-D-ribose 1-diphosphate. ATP + D-Ribose 5-phosphate <=> AMP + 5-Phospho-alpha-D-ribose 1-diphosphate (R01049, EC 2.7.6.1). Catalysed by ribose-phosphate pyrophosphokinase: prs (TUM18999_51560).
L-Aspartate 4-semialdehyde => L-2,4-Diaminobutanoate. L-Glutamate + L-Aspartate 4-semialdehyde <=> 2-Oxoglutarate + L-2,4-Diaminobutanoate (R06977, EC 2.6.1.76). Catalysed by diaminobutyrate-2-oxoglutarate transaminase: pvdH (TUM18999_27540).
Pyruvate => Oxaloacetate. ATP + Pyruvate + HCO3- <=> ADP + Orthophosphate + Oxaloacetate (R00344, EC 6.4.1.1). Catalysed by pyruvate carboxylase subunit A: TUM18999_60680; pyruvate carboxylase subunit B: TUM18999_60670.
3-Methyl-2-oxobutanoic acid => alpha-Isopropylmalate. alpha-Isopropylmalate + CoA <=> Acetyl-CoA + 3-Methyl-2-oxobutanoic acid + H2O (R01213, EC 2.3.3.13). Catalysed by 2-isopropylmalate synthase: leuA_1 (TUM18999_49320), leuA_2 (TUM18999_51940).
alpha-Isopropylmalate => (2R,3S)-3-Isopropylmalate. (2R,3S)-3-Isopropylmalate <=> alpha-Isopropylmalate (R10170, EC 4.2.1.33). Catalysed by 3-isopropylmalate/(R)-2-methylmalate dehydratase large subunit: leuC; 3-isopropylmalate/(R)-2-methylmalate dehydratase small subunit: leuD.
(2R,3S)-3-Isopropylmalate => 4-Methyl-2-oxopentanoate. (2R,3S)-3-Isopropylmalate + NAD+ <=> 4-Methyl-2-oxopentanoate + CO2 + NADH + H+ (R10052, EC 1.1.1.85). Catalysed by 3-isopropylmalate dehydrogenase: leuB.
L-Aspartate <=> Oxaloacetate. L-Aspartate + 2-Oxoglutarate <=> Oxaloacetate + L-Glutamate (R00355, EC 2.6.1.1). Catalysed by aspartate aminotransferase: phhC.
L-Aspartate => L-Asparagine. ATP + L-Aspartate + L-Glutamine + H2O <=> AMP + Diphosphate + L-Asparagine + L-Glutamate (R00578, EC 6.3.5.4). Catalysed by asparagine synthase (glutamine-hydrolysing): TUM18999_43000.
L-Glutamate => L-Glutamine. ATP + L-Glutamate + Ammonia <=> ADP + Orthophosphate + L-Glutamine (R00253, EC 6.3.1.2). Catalysed by glutamine synthetase: TUM18999_04180, spuB (TUM18999_04200), TUM18999_07170, TUM18999_39690, TUM18999_48350, glnA (TUM18999_56830), TUM18999_60880.
L-Glutamine => L-Glutamate. 2 L-Glutamate + NADP+ <=> L-Glutamine + 2-Oxoglutarate + NADPH + H+ (R00114, EC 1.4.1.13). Catalysed by glutamate synthase (NADPH) large chain: gltB (TUM18999_56060); glutamate synthase (NADPH) small chain: gltD (TUM18999_56050).
L-Threonine <=> Glycine. L-Threonine <=> Glycine + Acetaldehyde (R00751, EC 4.1.2.48). Catalysed by threonine aldolase: ltaE (TUM18999_06380), TUM18999_42520.
Glycine <=> L-Serine. 5,10-Methylenetetrahydrofolate + Glycine + H2O <=> Tetrahydrofolate + L-Serine (R00945, EC 2.1.2.1). Catalysed by glycine hydroxymethyltransferase: glyA1_1 (TUM18999_06410), glyA2 (TUM18999_11330), glyA1_2 (TUM18999_48200).
L-Serine => Pyruvate. L-Serine <=> Pyruvate + Ammonia (R00220, EC 4.3.1.17, 4.3.1.19). Catalysed by L-serine dehydratase: sdaB (TUM18999_06140), sdaA (TUM18999_32700); threonine dehydratase: ilvA1, ilvA2; L-serine/L-threonine ammonia-lyase: TUM18999_29180.
2-Oxoglutarate <=> L-Glutamate. L-Alanine + 2-Oxoglutarate <=> Pyruvate + L-Glutamate (R00258, EC 2.6.1.2). Catalysed by alanine-synthesizing transaminase: TUM18999_37130.
(S)-1-Pyrroline-5-carboxylate => L-Proline. L-Proline + NAD+ <=> (S)-1-Pyrroline-5-carboxylate + NADH + H+ (R01248, EC 1.5.1.2). Catalysed by pyrroline-5-carboxylate reductase: proC.
O-Phospho-L-serine => L-Cysteine. O-Phospho-L-serine + Hydrogen sulfide <=> L-Cysteine + Orthophosphate (R07274, EC 2.5.1.47). Catalysed by cysteine synthase: TUM18999_14970, cysK, TUM18999_40780.
L-Phenylalanine => L-Tyrosine. Tetrahydrobiopterin + L-Phenylalanine + Oxygen <=> Dihydrobiopterin + L-Tyrosine + H2O (R01795, EC 1.14.16.1). Catalysed by phenylalanine-4-hydroxylase: phhA (TUM18999_42720).
O-Acetyl-L-serine => S-Sulfo-L-cysteine. O-Acetyl-L-serine + Thiosulfate <=> S-Sulfo-L-cysteine + Acetate (R03132, EC 2.5.1.144). Catalysed by S-sulfo-L-cysteine synthase (O-acetyl-L-serine-dependent): TUM18999_45550.
L-Histidinol => L-Histidine. L-Histidinol + 2 NAD+ + H2O <=> L-Histidine + 2 NADH + 2 H+ (R01158, EC 1.1.1.23). Catalysed by histidinol dehydrogenase: hisD.
L-Leucine <=> 4-Methyl-2-oxopentanoate. L-Leucine + 2-Oxoglutarate <=> 4-Methyl-2-oxopentanoate + L-Glutamate (R01090, EC 2.6.1.42). Catalysed by branched-chain amino acid aminotransferase: ilvE.

## Modules complete in this genome
Valine/isoleucine biosynthesis, pyruvate => valine / 2-oxobutanoate => isoleucine (M00019)
Serine biosynthesis, glycerate-3P => serine (M00020)
Cysteine biosynthesis, serine => cysteine (M00021)
Shikimate pathway, phosphoenolpyruvate + erythrose-4P => chorismate (M00022)
Tryptophan biosynthesis, chorismate => tryptophan (M00023)
Phenylalanine biosynthesis, chorismate => phenylpyruvate => phenylalanine (M00024)
Histidine biosynthesis, PRPP => histidine (M00026)
Ornithine biosynthesis, glutamate => ornithine (M00028)
Tyrosine biosynthesis, chorismate => arogenate => tyrosine (M00040)
Cysteine biosynthesis, homocysteine + serine => cysteine (M00338)
Citrate cycle, first carbon oxidation, oxaloacetate => 2-oxoglutarate (M00010)
Glycolysis, core module involving three-carbon compounds (M00002)
PRPP biosynthesis, ribose-5P => PRPP (M00005)
Pentose phosphate pathway, non-oxidative phase, fructose-6P => ribose-5P (M00007)
Proline biosynthesis, glutamate => proline (M00015)
Lysine biosynthesis, succinyl-DAP pathway, aspartate => lysine (M00016)
Methionine biosynthesis, aspartate => homoserine => methionine (M00017)
Threonine biosynthesis, aspartate => homoserine => threonine (M00018)
Isoleucine biosynthesis, threonine => 2-oxobutanoate => isoleucine (M00570)
Leucine biosynthesis, 2-oxoisovalerate => 2-oxoisocaproate (M00432)
Arginine biosynthesis, ornithine => arginine (M00844)
